Cardiolipin Biosynthesis CL(a-13:0/a-15:0/i-15:0/i-21:0) (SMP0044143, PW045047)

Organism: Homo sapiens
Category: Disease

Summary
Cardiolipin (CL) is an important component of the inner mitochondrial membrane where it constitutes about 20% of the total lipid composition. It is essential for the optimal function of numerous enzymes that are involved in mitochondrial energy metabolism. (Wikipedia) Cardiolipin biosynthesis occurs mainly in the mitochondria, but there also exists an alternative synthesis route for CDP-diacylglycerol that takes place in the endoplasmic reticulum. This second route may supplement this pathway. All membrane-localized enzymes are coloured dark green in the image. First, dihydroxyacetone phosphate (or glycerone phosphate) from glycolysis is used by the cytosolic enzyme glycerol-3-phosphate dehydrogenase [NAD(+)] to synthesize sn-glycerol 3-phosphate. Second, the mitochondrial outer membrane enzyme glycerol-3-phosphate acyltransferase esterifies an acyl-group to the sn-1 position of sn-glycerol 3-phosphate to form 1-acyl-sn-glycerol 3-phosphate (lysophosphatidic acid or LPA). Third, the enzyme 1-acyl-sn-glycerol-3-phosphate acyltransferase converts LPA into phosphatidic acid (PA or 1,2-diacyl-sn-glycerol 3-phosphate) by esterifying an acyl-group to the sn-2 position of the glycerol backbone. PA is then transferred to the inner mitochondrial membrane to continue cardiolipin synthesis. Fourth, magnesium-dependent phosphatidate cytidylyltransferase catalyzes the conversion of PA into CDP-diacylglycerol. Fifth, CDP-diacylglycerol--glycerol-3-phosphate 3-phosphatidyltransferase synthesizes phosphatidylglycerophosphate (PGP). Sixth, phosphatidylglycerophosphatase and protein-tyrosine phosphatase dephosphorylates PGP to form phosphatidylglycerol (PG). Last, cardiolipin synthase catalyzes the synthesis of cardiolipin by transferring a phosphatidyl group from a second CDP-diacylglycerol to PG. It requires a divalent metal cation cofactor. Newly synthesized cardiolipins undergo remodeling, a process carried out by the enzyme tafazzin. A mutated tafazzin gene disrupts this post-synthetic remodeling and causes Barth syndrome (BTHS), an X-linked human disease (PMID: 16973164). BTHS patients seem to lack acyl specificity and consequently, many potential cardiolipin species can exist (PMID: 16226238).

Reactions
1. NADH + Dihydroxyacetone phosphate + Hydrogen Ion => NAD + Glycerol 3-phosphate; catalyst: Glycerol-3-phosphate dehydrogenase [NAD(+)], cytoplasmic (GPD1)
2. Anteisotridecanoyl-CoA + Glycerol 3-phosphate => Coenzyme A + LPA(a-13:0/0:0); catalyst: Glycerol-3-phosphate acyltransferase 1, mitochondrial (GPAM)
3. Anteisopentadecanoyl-CoA + LPA(a-13:0/0:0) => Coenzyme A + PA(a-13:0/a-15:0); catalyst: 1-acyl-sn-glycerol-3-phosphate acyltransferase epsilon (AGPAT5)
4. Cytidine triphosphate + PA(a-13:0/a-15:0) => CDP-DG(a-13:0/a-15:0) + Pyrophosphate; catalyst: Phosphatidate cytidylyltransferase 2 (CDS2); EC 2.7.7.41
5. CDP-DG(a-13:0/a-15:0) + Glycerol 3-phosphate => Cytidine monophosphate + PGP(a-13:0/a-15:0); catalyst: CDP-diacylglycerol--glycerol-3-phosphate 3-phosphatidyltransferase, mitochondrial (PGS1); EC 2.7.8.5
6. Water + PGP(a-13:0/a-15:0) => PG(a-13:0/a-15:0) + Phosphate; catalyst: Phosphatidylglycerophosphatase and protein-tyrosine phosphatase 1 (PTPMT1)
7. PG(a-13:0/a-15:0) + CDP-DG(i-15:0/i-21:0) => Cytidine monophosphate + CL(a-13:0/a-15:0/i-15:0/i-21:0); catalyst: Cardiolipin synthase (CRLS1)

Linked pathways
Glycolysis via Dihydroxyacetone phosphate

Proteins
Phosphatidate cytidylyltransferase 2 (CDS2, O95674); Cardiolipin synthase (CRLS1, Q9UJA2); CDP-diacylglycerol--glycerol-3-phosphate 3-phosphatidyltransferase, mitochondrial (PGS1, Q32NB8); Glycerol-3-phosphate acyltransferase 1, mitochondrial (GPAM, Q9HCL2); Glycerol-3-phosphate dehydrogenase [NAD(+)], cytoplasmic (GPD1, P21695); Phosphatidylglycerophosphatase and protein-tyrosine phosphatase 1 (PTPMT1, Q8WUK0); 1-acyl-sn-glycerol-3-phosphate acyltransferase epsilon (AGPAT5, Q9NUQ2)

Metabolites
Anteisopentadecanoyl-CoA; Anteisotridecanoyl-CoA; CDP-DG(a-13:0/a-15:0); CDP-DG(i-15:0/i-21:0); CL(a-13:0/a-15:0/i-15:0/i-21:0); Coenzyme A; Cytidine monophosphate; Cytidine triphosphate; Dihydroxyacetone phosphate; Glycerol 3-phosphate; Hydrogen Ion; LPA(a-13:0/0:0); NAD; NADH; PA(a-13:0/a-15:0); PG(a-13:0/a-15:0); PGP(a-13:0/a-15:0); Phosphate; Pyrophosphate; Water

References
PMID 16678169, PMID 21173190, PMID 22409430, PMID 18238778, PMID 16460752, PMID 24549054, PMID 7772607, PMID 14702039, PMID 17974005